ubiquinol-8 biosynthesis (eukaryotic) in an organism or community that the file does not name
Subsystem of bin_019 (David-Lee86/min-com-choc), a genome-scale metabolic model of an organism or community that the file does not name. It holds 9 reactions and 7 genes.

reaction | equation | compartment | EC | gene rule | PMID
chorismate pyruvate-lyase (4-hydroxybenzoate-forming) | chorismate -> 4-Hydroxybenzoate + pyruvate | cytosol | - | bin_019_contig26_26742_27260_+ | -
Hydroxybenzoate octaprenyltransferase | all-trans-octaprenyl diphosphate + 4-Hydroxybenzoate -> 4-hydroxy-3-octaprenylbenzoate + diphosphate | cytosol | - | bin_019_contig26_27265_28161_+ | -
RXN-9277 | 4-hydroxy-3-octaprenylbenzoate + dioxygen + NADPH + H+ -> 3,4-dihydroxy-5-all-trans-octaprenylbenzoate + H2O + NADP+ | cytosol | - | - | -
octaprenyldihydroxybenzoate methyltransferase | S-adenosyl-L-methionine + 3,4-dihydroxy-5-all-trans-octaprenylbenzoate -> H+ + 3-methoxy-4-hydroxy-5-all-trans-octaprenylbenzoate + S-adenosyl-L-homocysteine | cytosol | - | - | -
RXN-9283 | H+ + 3-methoxy-4-hydroxy-5-all-trans-octaprenylbenzoate -> 2-methoxy-6-(all-trans-octaprenyl)phenol + CO2 | cytosol | - | - | -
2-octaprenyl-6-methoxyphenol hydroxylase | 2-methoxy-6-(all-trans-octaprenyl)phenol + dioxygen + NADPH + H+ -> 2-methoxy-6-all trans-octaprenyl-1,4-benzoquinol + H2O + NADP+ | cytosol | - | (bin_019_contig8_147410_148162_-) or (bin_019_contig8_148159_148560_-) | -
2-Octaprenyl-6-methoxy-benzoquinol methylase | S-adenosyl-L-methionine + 2-methoxy-6-all trans-octaprenyl-1,4-benzoquinol -> H+ + S-adenosyl-L-homocysteine + 6-methoxy-3-methyl-2-all-trans-octaprenyl-1,4-benzoquinol | cytosol | - | bin_019_contig25_252419_253183_+ | -
3-demethoxyubiquinol 3-hydroxylase | 6-methoxy-3-methyl-2-all-trans-octaprenyl-1,4-benzoquinol + dioxygen + a reduced two electron carrier -> 3-demethylubiquinol-8 + H2O + an oxidized electron carrier | cytosol | - | bin_019_contig18_138889_140094_+ | -
3-Dimethylubiquinonol 3-methyltransferase | S-adenosyl-L-methionine + 3-demethylubiquinol-8 -> H+ + ubiquinol-8 + S-adenosyl-L-homocysteine | cytosol | - | bin_019_contig21_158479_159210_- | -